Cardiolipin Biosynthesis CL(18:0/18:2(9Z,12Z)/22:6(4Z,7Z,10Z,13Z,16Z,19Z)/20:5(5Z,8Z,11Z,14Z,17Z)) (SMP0212791)

Organism: Homo sapiens
Category: Metabolite Pathway / Metabolic

Summary
Cardiolipin (CL) is an important component of the inner mitochondrial membrane where it constitutes about 20% of the total lipid composition. It is essential for the optimal function of numerous enzymes that are involved in mitochondrial energy metabolism (Wikipedia). Cardiolipin biosynthesis occurs mainly in the mitochondria, but there also exists an alternative synthesis route for CDP-diacylglycerol that takes place in the endoplasmic reticulum. This second route may supplement this pathway. All membrane-localized enzymes are coloured dark green in the image. First, dihydroxyacetone phosphate (or glycerone phosphate) from glycolysis is used by the cytosolic enzyme glycerol-3-phosphate dehydrogenase [NAD(+)] to synthesize sn-glycerol 3-phosphate. Second, the mitochondrial outer membrane enzyme glycerol-3-phosphate acyltransferase esterifies an acyl-group to the sn-1 position of sn-glycerol 3-phosphate to form 1-acyl-sn-glycerol 3-phosphate (lysophosphatidic acid or LPA). Third, the enzyme 1-acyl-sn-glycerol-3-phosphate acyltransferase converts LPA into phosphatidic acid (PA or 1,2-diacyl-sn-glycerol 3-phosphate) by esterifying an acyl-group to the sn-2 position of the glycerol backbone. PA is then transferred to the inner mitochondrial membrane to continue cardiolipin synthesis. Fourth, magnesium-dependent phosphatidate cytidylyltransferase catalyzes the conversion of PA into CDP-diacylglycerol. Fifth, CDP-diacylglycerol--glycerol-3-phosphate 3-phosphatidyltransferase synthesizes phosphatidylglycerophosphate (PGP). Sixth, phosphatidylglycerophosphatase and protein-tyrosine phosphatase dephosphorylates PGP to form phosphatidylglycerol (PG). Last, cardiolipin synthase catalyzes the synthesis of cardiolipin by transferring a phosphatidyl group from a second CDP-diacylglycerol to PG. It requires a divalent metal cation cofactor.

Reactions among these elements
1. Dihydroxyacetone phosphate + NADH => Glycerol 3-phosphate + NAD; enzyme: Glycerol-3-phosphate dehydrogenase [NAD(+)], cytoplasmic (GPD1)
2. LysoPA(18:0/0:0) + Linoleoyl-CoA => PA(18:0/18:2(9Z,12Z)) + Coenzyme A; enzyme: 1-Acyl-sn-glycerol-3-phosphate acyltransferase epsilon (AGPAT5)
3. Cytidine triphosphate + PA(18:0/18:2(9Z,12Z)) => Pyrophosphate + CDP-DG(18:0/18:2(9Z,12Z)); enzyme: Phosphatidate cytidylyltransferase 2 (CDS2)
4. CDP-DG(18:0/18:2(9Z,12Z)) + Glycerol 3-phosphate => PGP(18:0/18:2(9Z,12Z)) + Cytidine monophosphate; enzyme: CDP-diacylglycerol--glycerol-3-phosphate 3-phosphatidyltransferase, mitochondrial (PGS1)

Proteins
Glycerol-3-phosphate dehydrogenase [NAD(+)], cytoplasmic (GPD1, P21695); 1-Acyl-sn-glycerol-3-phosphate acyltransferase epsilon (AGPAT5, Q9NUQ2); Phosphatidate cytidylyltransferase 2 (CDS2, O95674); CDP-diacylglycerol--glycerol-3-phosphate 3-phosphatidyltransferase, mitochondrial (PGS1, Q32NB8); Phosphatidylglycerophosphatase and protein-tyrosine phosphatase 1 (PTPMT1, Q8WUK0); Cardiolipin synthase (CRLS1, Q9UJA2); Glycerol-3-phosphate acyltransferase

Genes in the diagram
GPAM

Metabolites
CDP-DG(18:0/18:2(9Z,12Z)); Coenzyme A; Cytidine monophosphate; Cytidine triphosphate; Dihydroxyacetone phosphate; Glycerol 3-phosphate; Heptadecanoyl-CoA; Hydrogen Ion; Linoleoyl-CoA; LysoPA(18:0/0:0); NAD; NADH; PA(18:0/18:2(9Z,12Z)); PG(16:0/16:0); PGP(18:0/18:2(9Z,12Z)); Phosphate; Pyrophosphate; Water

References
PMID 16678169, PMID 21173190, PMID 22409430, PMID 18238778, PMID 24549054, PMID 7772607, PMID 14702039, PMID 17974005